Acidaminococcus fermentans DSM 20731 (complicatedZ/CGP): Pyruvate metabolism
Organism: Acidaminococcus fermentans DSM 20731
40 reactions and 31 genes.
The model file names no subsystems; reactions are grouped by the subsystem or pathway that their identifiers have in BiGG, VMH, KEGG or MetaCyc, so a group may be only a fragment of its pathway.

1. Acetyl Coenzyme A Synthetase (ACS), EC 6.2.1.1
   Acetate + ATP + CoA → Acetyl-CoA + AMP + Diphosphate  (cytosol)
   Genes: DJ41_RS10300
   Rhea 23179; KEGG R00235; MetaNetX MNXR95413

2. Acetyl-CoA:carbon-dioxide ligase (ADP-forming) (ACCOACL), EC 6.4.1.2
   Acetyl-CoA + Carboxybiotin-carboxyl-carrier protein → Holocarboxylase (biotin covalent bound to Lys residue of apoC) + Malonyl-CoA  (cytosol)
   Genes: g.2555.peg.929 and g.2555.peg.929
   MetaNetX MNXR48676

3. Glyoxylate synthase, reversible (GLXS_reverse), EC 2.3.3.9
   Acetyl-CoA + glyoxylate + H2O → CoA + H+ + L-malate  (cytosol)
   Genes: 575584.3.404_45.peg
   MetaNetX MNXR3388

4. Malic Enzyme (NADP) (ME2), EC 1.1.1.40
   L-malate + NADP+ → CO2 + NADPH + Pyruvate  (cytosol)
   Genes: g.2555.peg.1595
   Rhea 18256; KEGG R00216; MetaNetX MNXR101443

5. pyruvate formate lyase (PFL), EC 2.3.1.54
   CoA + Pyruvate → Acetyl-CoA + Formate  (cytosol)
   Genes: g.2555.peg.1280 or g.2555.peg.1383
   MetaNetX MNXR4175

6. Formate-hydrogen lyase (FHL), EC 1.2.1.2, 1.12.1.2
   Formate + H+ → CO2 + Hydrogen  (cytosol)
   MetaNetX MNXR68996

7. pyruvate decarboxylase (PYRDC), EC 4.1.1.1
   H+ + Pyruvate → Acetaldehyde + CO2  (cytosol)
   Genes: DJ41_RS14790
   MetaNetX MNXR4550

8. pyruvate oxidase (PYROX), EC 1.2.3.3
   H+ + O2 + phosphate + Pyruvate → Acetyl phosphate + CO2 + Hydrogen peroxide  (cytosol)
   Genes: g.29867.CDS.2183 or g.29867.CDS.286
   MetaNetX MNXR4372

9. acetylenedicarboxylate carboxy-lyase (pyruvate-forming) (ACTLDCCL_reverse)
   CO2 + Pyruvate → Acetylenedicarboxylate + H2O + H+  (cytosol)
   Genes: WP_003437752.1

10. acetylenedicarboxylate carboxy-lyase (pyruvate-forming) (ACTLDCCL_forward)
   Acetylenedicarboxylate + H2O + H+ → CO2 + Pyruvate  (cytosol)
   Genes: WP_003437752.1

11. D-Lactate Dehydrogenase (LDH_D_reverse), EC 1.1.1.28
   H+ + NADH + Pyruvate → D-lactate + NAD+  (cytosol)
   Genes: g.2555.peg.2019 or g.2555.peg.2019
   Rhea 16372; KEGG R00704; MetaNetX MNXR101037

12. D-Lactate dehydrogenase irreversible (D_LACD), EC 1.1.2.4, 1.1.2.5
   2 Ferricytochrome c + D-lactate → 2 Ferrocytochrome C + 2 H+ + Pyruvate  (cytosol)
   Genes: g.2555.peg.2019
   MetaNetX MNXR68632

13. L-Lactate dehydrogenase, reversible (L_LACDr_reverse), EC 1.1.2.3
   2 Ferrocytochrome C + 2 H+ + Pyruvate → 2 Ferricytochrome c + L-lactate  (cytosol)
   Genes: K336_RS0110635
   MetaNetX MNXR69303

14. L-Lactate dehydrogenase, irreversible (L_LACD)
   2 Ferricytochrome c + L-lactate → 2 Ferrocytochrome C + 2 H+ + Pyruvate  (cytosol)
   Genes: g.2555.peg.139 or g.2555.peg.1787 or g.2555.peg.322

15. pyruvaldehyde NAD oxidoreductase (MTHGXLDH_reverse)
   2 H+ + NADH + Pyruvate → H2O + methylglyoxal + NAD+  (cytosol)
   Genes: g.1428.peg.1038 or g.1428.peg.444
   MetaNetX MNXR10051

16. Lactoylglutathione Lyase (LGTHL), EC 4.4.1.5
   Reduced glutathione + methylglyoxal → (R)-S-lactoylglutathionate(1-)  (cytosol)
   Genes: g.2555.peg.1921
   Rhea 19072; KEGG R02530; MetaNetX MNXR100355

17. Hydroxyacylglutathione Hydrolase (GLYOX), EC 3.1.2.6
   H2O + (R)-S-lactoylglutathionate(1-) → Reduced glutathione + H+ + D-lactate  (cytosol)
   Genes: g.2555.peg.126
   Rhea 25248; KEGG R01736; MetaNetX MNXR100353

18. D-lactate dehydrogenase (LDH_D2), EC 1.1.2.4
   D-lactate + Ubiquinone-8 → Pyruvate + Ubiquinol-8  (cytosol)
   Genes: g.2555.peg.2019
   MetaNetX MNXR69308

19. 2-Hydroxyethylenedicarboxylate carboxy-lyase (pyruvate-forming) (2HEDCCL_forward)
   CO2 + Pyruvate → enol-Oxaloacetate + H+  (cytosol)
   Genes: WP_009897704.1

20. 2-Hydroxyethylenedicarboxylate hydro-lyase (HEDCHL_forward)
   enol-Oxaloacetate → Acetylenedicarboxylate + H2O  (cytosol)
   Genes: WP_003437752.1

21. 2-Hydroxyethylenedicarboxylate hydro-lyase (HEDCHL_reverse)
   Acetylenedicarboxylate + H2O → enol-Oxaloacetate  (cytosol)
   Genes: WP_003437752.1

22. 2-Hydroxyethylenedicarboxylate carboxy-lyase (pyruvate-forming) (2HEDCCL_reverse)
   enol-Oxaloacetate + H+ → CO2 + Pyruvate  (cytosol)
   Genes: WP_009897704.1

23. D-Lactate Dehydrogenase (LDH_D_forward), EC 1.1.1.28
   D-lactate + NAD+ → H+ + NADH + Pyruvate  (cytosol)
   Genes: g.2555.peg.2019 or g.2555.peg.2019
   Rhea 16372; KEGG R00704; MetaNetX MNXR101037

24. (S)-Lactaldehyde:NADP+ oxidoreductase (LALDO3_reverse)
   H+ + methylglyoxal + NADPH → (S)-lactaldehyde + NADP+  (cytosol)
   Genes: LLMG_RS05045
   MetaNetX MNXR8601

25. (S)-Lactaldehyde:NADP+ oxidoreductase (LALDO3_forward)
   (S)-lactaldehyde + NADP+ → H+ + methylglyoxal + NADPH  (cytosol)
   Genes: LLMG_RS05045
   MetaNetX MNXR8601

26. pyruvaldehyde NAD oxidoreductase (MTHGXLDH_forward)
   H2O + methylglyoxal + NAD+ → 2 H+ + NADH + Pyruvate  (cytosol)
   Genes: g.1428.peg.1038 or g.1428.peg.444
   MetaNetX MNXR10051

27. L-Lactate dehydrogenase, reversible (L_LACDr_forward), EC 1.1.2.3
   2 Ferricytochrome c + L-lactate → 2 Ferrocytochrome C + 2 H+ + Pyruvate  (cytosol)
   Genes: K336_RS0110635
   MetaNetX MNXR69303

28. L-Lactate dehydrogenase (ubiquinone) (L_LACD2), EC 1.1.2.3
   L-lactate + Ubiquinone-8 → Pyruvate + Ubiquinol-8  (cytosol)
   Genes: g.2555.peg.139 or g.2555.peg.1787 or g.2555.peg.322
   MetaNetX MNXR55668

29. L-Lactate dehydrogenase (menaquinone) (L_LACD3), EC 1.1.2.3
   L-lactate + Menaquinone 8 → Menaquinol 8 + Pyruvate  (cytosol)
   Genes: g.2555.peg.322 or g.2555.peg.1787 or g.2555.peg.139
   MetaNetX MNXR69304

30. S lactate acetaldehyde lyase formate forming (LACL)
   L-lactate → Acetaldehyde + Formate  (cytosol)
   Genes: g.29550.CDS.1710

31. S lactate acetaldehyde lyase formate forming (LACLi)
   L-lactate → Acetaldehyde + Formate  (cytosol)
   MetaNetX MNXR8540

32. Glyoxylate synthase, reversible (GLXS_forward), EC 2.3.3.9
   CoA + H+ + L-malate → Acetyl-CoA + glyoxylate + H2O  (cytosol)
   Genes: 575584.3.404_45.peg
   MetaNetX MNXR3388

33. (S)-Malate:FAD oxidoreductase (MALFADO_forward), EC 1.1.5.4
   FAD + L-malate → FADH2 + Oxaloacetate  (cytosol)
   Genes: 613026.4.peg.624
   MetaNetX MNXR82305

34. Pyrophosphate:oxaloacetate carboxy-lyase (transphosphorylating) (PPIOAACL)
   Oxaloacetate + Diphosphate → CO2 + Phosphoenolpyruvate + phosphate  (cytosol)
   Genes: g.23271.CDS.1816
   MetaNetX MNXR6073

35. phosphoenolpyruvate carboxylase, reversible (PPCr_reverse), EC 4.1.1.31
   CO2 + H2O + Phosphoenolpyruvate → H+ + Oxaloacetate + phosphate  (cytosol)
   Genes: DJ41_RS10980
   MetaNetX MNXR4381

36. (S)-Malate:FAD oxidoreductase (MALFADO_reverse), EC 1.1.5.4
   FADH2 + Oxaloacetate → FAD + L-malate  (cytosol)
   Genes: 613026.4.peg.624
   MetaNetX MNXR82305

37. 2-Oxogluterate synthase (AKGS), EC 1.2.4.2, 1.8.1.4, 2.3.1.61
   CO2 + NADH + Succinyl-CoA → 2-Oxoglutarate + CoA + NAD+  (cytosol)
   Genes: DJ41_RS13665 or DJ41_RS13675 or DJ41_RS13670
   MetaNetX MNXR595

38. Pyrophosphate:acetate phosphotransferase (PPIACPT)
   Acetate + Diphosphate → Acetyl phosphate + phosphate  (cytosol)
   Genes: g.207074.CDS.2982
   MetaNetX MNXR8294

39. Lactaldehyde Dehydrogenase (LCADi_D), EC 1.2.1.23
   H2O + (R)-lactaldehyde + NAD+ → 2 H+ + D-lactate + NADH  (cytosol)
   Genes: g.1428.peg.444 or g.1428.peg.1038
   KEGG R01735; MetaNetX MNXR101019

40. Alcohol Dehydrogenase (D-Lactaldehyde) (ALCD22_D)
   (R)-lactaldehyde + NAD+ → H+ + methylglyoxal + NADH  (cytosol)
   Genes: BN2762_RS22520 or BN2762_RS21185 or BN2762_RS21185 or BN2762_RS22520